GCA_029023865.1 (dienerlab/2026_strain_course): Escherichia coli serotype O:85/Salmonella enterica serotype O:17 O antigen biosynthesis
Organism: an organism or community that the file does not name
4 reactions and 2 genes.

- H2O + UDP-N-acetylglucosamine → UDP + N-Acetyl-D-mannosamine in the cytosol. UDP-N-acetyl-D-glucosamine 2-epimerase (EC 5.1.3.14), no gene assigned.
- UDP-N-acetylglucosamine ⇌ UDP-N-acetyl-D-mannosamine in the cytosol. UDP-N-acetyl-D-glucosamine 2-epimerase (EC 5.1.3.14), encoded by CP118969_1_1283.
- H2O + UDP-N-acetyl-D-mannosamine → UDP + N-Acetyl-D-mannosamine in the cytosol. N-acetyl-D-mannosamine N-acetylmannosaminohydrolase (EC 5.1.3.14), encoded by CP118969_1_1283.
- UDP-N-acetylglucosamine + Undecaprenylphosphate ⇌ UMP + Undecaprenyl diphospho N-acetyl-glucosamine in the cytosol. UDP-N-acetyl-D-glucosamine:undecaprenyl-phosphate N-acetyl-D-glucosamine phosphotransferase (EC 2.7.8.33), encoded by CP118969_1_597.